Pathway: Metabolic pathways - Synechococcus sp. CC9311 (part 5 of 6)
KEGG pathway syg01100
Organism: Synechococcus sp. CC9311 (Prokaryotes > Bacteria > Cyanobacteriota > Synechococcus)
Projected from a reference pathway through KEGG orthologs, so not all of it need apply to this organism.

Further reactions
Acetate <=> Acetyl adenylate. ATP + Acetate <=> Diphosphate + Acetyl adenylate (R00316, EC 6.2.1.1). Catalysed by acetyl-CoA synthetase: acsA.
Acetyl adenylate <=> Acetyl-CoA. Acetyl adenylate + CoA <=> AMP + Acetyl-CoA (R00236, EC 6.2.1.1). Catalysed by acetyl-CoA synthetase: acsA.
Acetaldehyde <=> Acetate. Acetaldehyde + NAD+ + H2O <=> Acetate + NADH + H+ (R00710, EC 1.2.1.3). Catalysed by aldehyde dehydrogenase (NAD+): sync_0566, sync_2080.
Acetyl phosphate <=> Acetate. Acetyl phosphate + H2O <=> Acetate + Orthophosphate (R00317, EC 3.6.1.7). Catalysed by acylphosphatase: sync_0999.
Pyruvate <=> Acetyl-CoA. Pyruvate + CoA + NAD+ <=> Acetyl-CoA + CO2 + NADH + H+ (R00209, EC 1.2.1.104). Catalysed by pyruvate dehydrogenase E1 component subunit alpha: pdhA (sync_0764); pyruvate dehydrogenase E1 component subunit beta: pdhB (sync_1590); dihydrolipoyl dehydrogenase: lpdA; pyruvate dehydrogenase E2 component (dihydrolipoyllysine-residue acetyltransferase): sync_0617.
Pyruvate <=> L-Cysteine. L-Cysteine + H2O <=> Hydrogen sulfide + Pyruvate + Ammonia (R00782, EC 4.4.1.1). Catalysed by cystathionine gamma-lyase: metB.
L-Cystine <=> Thiocysteine. L-Cystine + H2O <=> Pyruvate + Ammonia + Thiocysteine (R02408, EC 4.4.1.1). Catalysed by cystathionine gamma-lyase: metB.
L-Cysteate <=> 3-Sulfopyruvate. L-Cysteate + 2-Oxoglutarate <=> 3-Sulfopyruvate + L-Glutamate (R02433, EC 2.6.1.1). Catalysed by aspartate aminotransferase: aspC.
D-Alanine <=> D-Alanyl-D-alanine. ATP + 2 D-Alanine <=> ADP + Orthophosphate + D-Alanyl-D-alanine (R01150, EC 6.3.2.4). Catalysed by D-alanine-D-alanine ligase: sync_0734.
3-Sulfinylpyruvate <=> 3-Sulfino-L-alanine. 3-Sulfino-L-alanine + 2-Oxoglutarate <=> 3-Sulfinylpyruvate + L-Glutamate (R02619, EC 2.6.1.1). Catalysed by aspartate aminotransferase: aspC.
L-Cysteine + [Enzyme]-cysteine <=> [Enzyme]-S-sulfanylcysteine. [Enzyme]-cysteine + L-Cysteine <=> [Enzyme]-S-sulfanylcysteine + L-Alanine (R07460, EC 2.8.1.7). Catalysed by cysteine desulfurase: nifS (sync_1367), spl1 (sync_2644).
3-Sulfino-L-alanine <=> Hypotaurine. 3-Sulfino-L-alanine <=> Hypotaurine + CO2 (R02466, EC 4.1.1.15). Catalysed by glutamate decarboxylase: sync_0455.
Taurine <=> L-Cysteate. L-Cysteate <=> Taurine + CO2 (R01682, EC 4.1.1.15). Catalysed by glutamate decarboxylase: sync_0455.
Mercaptopyruvate <=> L-Cysteine. L-Cysteine + 2-Oxoglutarate <=> Mercaptopyruvate + Glutamate (R00896, EC 2.6.1.1). Catalysed by aspartate aminotransferase: aspC.
Phosphoenolpyruvate <=> Pyruvate. Nucleoside triphosphate + Pyruvate <=> NDP + Phosphoenolpyruvate (R02320, EC 2.7.1.40). Catalysed by pyruvate kinase: pyk.
Oxaloacetate <=> L-Aspartate. L-Aspartate + H2O + Oxygen <=> Oxaloacetate + Ammonia + Hydrogen peroxide (R00357, EC 1.4.3.16). Catalysed by L-aspartate oxidase: nadB.
2-Oxoglutarate <=> Succinyl-CoA. 2-Oxoglutarate + CoA + NAD+ <=> Succinyl-CoA + CO2 + NADH + H+ (R08549, EC 1.2.1.105). Catalysed by dihydrolipoyl dehydrogenase: lpdA.
D-Glutamate <=> D-Glutamine. D-Glutamine + H2O <=> D-Glutamate + Ammonia (R01579, EC 3.5.1.2). Catalysed by phosphoribosylformylglycinamidine synthase subunit PurQ / glutaminase: purQ.
(S)-Methylmalonate semialdehyde <=> Methylmalonate. (S)-Methylmalonate semialdehyde + NAD+ + H2O <=> Methylmalonate + NADH + H+ (R03869, EC 1.2.1.3). Catalysed by aldehyde dehydrogenase (NAD+): sync_0566, sync_2080.
Mandelonitrile <=> Prunasin. Prunasin + H2O <=> Mandelonitrile + D-Glucose (R02558, EC 3.2.1.21). Catalysed by beta-glucosidase: sync_2563.
Prunasin <=> Amygdalin. Prunasin + D-Glucose <=> Amygdalin + H2O (R02985, EC 3.2.1.21). Catalysed by beta-glucosidase: sync_2563.
Quercetin <=> Isoquercitrin. Isoquercitrin + H2O <=> Quercetin + beta-D-Glucose (R13065, EC 3.2.1.21). Catalysed by beta-glucosidase: sync_2563.
D-Ribulose 5-phosphate <=> D-Ribulose. ATP + D-Ribulose <=> ADP + D-Ribulose 5-phosphate (R01526, EC 2.7.1.47). Catalysed by D-ribulokinase: sync_0528.
GTP <=> Guanosine 3'-diphosphate 5'-triphosphate. ATP + GTP <=> AMP + Guanosine 3'-diphosphate 5'-triphosphate (R00429, EC 2.7.6.5). Catalysed by GTP diphosphokinase / guanosine-3',5'-bis(diphosphate) 3'-diphosphatase: sync_2702.
Guanosine 3'-diphosphate 5'-triphosphate <=> Guanosine 3',5'-bis(diphosphate). Guanosine 3'-diphosphate 5'-triphosphate + H2O <=> Guanosine 3',5'-bis(diphosphate) + Orthophosphate (R03409, EC 3.6.1.11, 3.6.1.40). Catalysed by exopolyphosphatase / guanosine-5'-triphosphate,3'-diphosphate pyrophosphatase: sync_2143.
Guanosine 3',5'-bis(diphosphate) <=> GDP. Guanosine 3',5'-bis(diphosphate) + H2O <=> GDP + Diphosphate (R00336, EC 3.1.7.2). Catalysed by GTP diphosphokinase / guanosine-3',5'-bis(diphosphate) 3'-diphosphatase: sync_2702.
GDP <=> GTP. GTP + Pyruvate <=> GDP + Phosphoenolpyruvate (R00430, EC 2.7.1.40). Catalysed by pyruvate kinase: pyk.
GTP <=> 3',5'-Cyclic GMP. GTP <=> 3',5'-Cyclic GMP + Diphosphate (R00434, EC 4.6.1.1). Catalysed by adenylate cyclase: sync_2620, sync_2745.
Guanine <=> GMP. GMP + Diphosphate <=> Guanine + 5-Phospho-alpha-D-ribose 1-diphosphate (R01229, EC 2.4.2.22). Catalysed by xanthine phosphoribosyltransferase: sync_1158.
Xanthine <=> Xanthosine 5'-phosphate. Xanthosine 5'-phosphate + Diphosphate <=> Xanthine + 5-Phospho-alpha-D-ribose 1-diphosphate (R02142, EC 2.4.2.22). Catalysed by xanthine phosphoribosyltransferase: sync_1158.
Xanthosine 5'-phosphate <=> Xanthosine. Xanthosine 5'-phosphate + H2O <=> Xanthosine + Orthophosphate (R02719, EC 3.1.3.5). Catalysed by 5'/3'-nucleotidase: surE.
GTP <=> dGTP. dGTP + Thioredoxin disulfide + H2O <=> GTP + Thioredoxin (R02020, EC 1.17.4.2). Catalysed by ribonucleotide reductase, class II: sync_1265.
dGTP <=> dGMP. dGTP + H2O <=> dGMP + Diphosphate (R01855, EC 3.6.1.-). Catalysed by XTP/dITP diphosphohydrolase: rdgB (sync_0272).
Deoxyguanosine <=> dGMP. dGMP + H2O <=> Deoxyguanosine + Orthophosphate (R01968, EC 3.1.3.5). Catalysed by 5'/3'-nucleotidase: surE.
Tetrahydrofolate <=> 10-Formyltetrahydrofolate. 10-Formyltetrahydrofolate + H2O <=> Formate + Tetrahydrofolate (R00944, EC 3.5.1.10). Catalysed by formyltetrahydrofolate deformylase: purU (sync_2917).
Folinic acid <=> 5,10-Methenyltetrahydrofolate. ATP + Folinic acid + H+ <=> ADP + Orthophosphate + 5,10-Methenyltetrahydrofolate (R02301, EC 6.3.3.2). Catalysed by 5-formyltetrahydrofolate cyclo-ligase: sync_0944.
Tetrahydrofolate <=> 10-Formyltetrahydrofolate. L-Methionyl-tRNA + 10-Formyltetrahydrofolate <=> Tetrahydrofolate + N-Formylmethionyl-tRNA (R03940, EC 2.1.2.9). Catalysed by methionyl-tRNA formyltransferase: fmt (sync_1301).
Tetrahydrofolate <=> 5,10-Methenyltetrahydrofolate. 5'-Phosphoribosylglycinamide + 5,10-Methenyltetrahydrofolate + H2O <=> 5'-Phosphoribosyl-N-formylglycinamide + Tetrahydrofolate (R04326, EC 2.1.2.2). Catalysed by phosphoribosylglycinamide formyltransferase 1: purN.
L-Methionine <=> Methanethiol. O-Acetyl-L-homoserine + Methanethiol <=> L-Methionine + Acetate (R00651, EC 2.5.1.49). Catalysed by O-acetylhomoserine (thiol)-lyase: thiol (sync_1180).
Sulfate <=> Adenylyl sulfate. ADP + Sulfate <=> Orthophosphate + Adenylyl sulfate (R00530, EC 2.7.7.5). Catalysed by sulfate adenylyltransferase (ADP) / ATP adenylyltransferase: sync_1346.
Adenylyl sulfate <=> P1,P4-Bis(5'-adenosyl)tetraphosphate. Adenylyl sulfate + ATP <=> Sulfate + P1,P4-Bis(5'-adenosyl)tetraphosphate (R01618, EC 2.7.7.53). Catalysed by sulfate adenylyltransferase (ADP) / ATP adenylyltransferase: sync_1346.
Adenosine <=> Adenine. Adenosine + Orthophosphate <=> Adenine + alpha-D-Ribose 1-phosphate (R01561, EC 2.4.2.1). Catalysed by purine-nucleoside/S-methyl-5'-thioadenosine phosphorylase / adenosine deaminase: sync_1995.
AMP <=> Adenine. AMP + Diphosphate <=> Adenine + 5-Phospho-alpha-D-ribose 1-diphosphate (R00190, EC 2.4.2.7). Catalysed by adenine phosphoribosyltransferase: apt (sync_1226).
P1,P4-Bis(5'-adenosyl)tetraphosphate <=> ADP. ADP + ATP <=> Orthophosphate + P1,P4-Bis(5'-adenosyl)tetraphosphate (R00126, EC 2.7.7.53). Catalysed by sulfate adenylyltransferase (ADP) / ATP adenylyltransferase: sync_1346.
ATP <=> 3',5'-Cyclic AMP. ATP <=> 3',5'-Cyclic AMP + Diphosphate (R00089, EC 4.6.1.1). Catalysed by adenylate cyclase: sync_2620, sync_2745.
ATP <=> dATP. dATP + Thioredoxin disulfide + H2O <=> ATP + Thioredoxin (R02014, EC 1.17.4.2). Catalysed by ribonucleotide reductase, class II: sync_1265.
dATP <=> dADP. dATP + Pyruvate <=> dADP + Phosphoenolpyruvate (R01138, EC 2.7.1.40). Catalysed by pyruvate kinase: pyk.
dADP <=> dAMP. ATP + dAMP <=> ADP + dADP (R01547, EC 2.7.4.3). Catalysed by adenylate kinase: adk.
dAMP <=> Deoxyadenosine. dAMP + H2O <=> Deoxyadenosine + Orthophosphate (R02088, EC 3.1.3.5). Catalysed by 5'/3'-nucleotidase: surE.
Cob(I)yrinate a,c diamide <=> Adenosyl cobyrinate a,c diamide. Cob(I)yrinate a,c diamide + ATP <=> Adenosyl cobyrinate a,c diamide + Triphosphate (R05220, EC 2.5.1.17). Catalysed by cob(I)alamin adenosyltransferase: sync_0318; cob(I)alamin adenosyltransferase: cobO-1, cobO-2.
Phytyl diphosphate <=> Geranylgeranyl diphosphate. Geranylgeranyl diphosphate + 3 H+ + 3 NADPH <=> Phytyl diphosphate + 3 NADP+ (R02063, EC 1.3.1.83). Catalysed by geranylgeranyl diphosphate/geranylgeranyl-bacteriochlorophyllide a reductase: chlP (sync_1282).
1-(5'-Phosphoribosyl)-5-amino-4-imidazolecarboxamide <=> 5-Amino-4-imidazolecarboxyamide. 1-(5'-Phosphoribosyl)-5-amino-4-imidazolecarboxamide + Diphosphate <=> 5-Amino-4-imidazolecarboxyamide + 5-Phospho-alpha-D-ribose 1-diphosphate (R04378, EC 2.4.2.7). Catalysed by adenine phosphoribosyltransferase: apt.
Dimethylallyl diphosphate <=> tRNA containing 6-isopentenyladenosine. Dimethylallyl diphosphate + tRNA adenine <=> Diphosphate + tRNA containing 6-isopentenyladenosine (R01122, EC 2.5.1.75). Catalysed by tRNA dimethylallyltransferase: miaA (sync_0091).
3-Methyl-2-oxobutanoic acid <=> L-Valine. L-Valine + H2O + NAD+ <=> 3-Methyl-2-oxobutanoic acid + Ammonia + NADH + H+ (R01434, EC 1.4.1.9). Catalysed by leucine dehydrogenase: sync_0270.
(S)-3-Methyl-2-oxopentanoic acid <=> L-Isoleucine. L-Isoleucine + NAD+ + H2O <=> (S)-3-Methyl-2-oxopentanoic acid + Ammonia + NADH + H+ (R02196, EC 1.4.1.9). Catalysed by leucine dehydrogenase: sync_0270.
D-Fructose <=> D-Fructose 6-phosphate. ATP + D-Fructose <=> ADP + D-Fructose 6-phosphate (R00760, EC 2.7.1.4). Catalysed by fructokinase: sync_0103.
D-Fructose 1-phosphate <=> Glycerone phosphate. D-Fructose 1-phosphate <=> Glycerone phosphate + D-Glyceraldehyde (R02568, EC 4.1.2.13). Catalysed by fructose-bisphosphate aldolase, class I: sync_1704; fructose-bisphosphate aldolase, class II: fba.
beta-D-Glucose <=> beta-D-Glucose 6-phosphate. ATP + beta-D-Glucose <=> ADP + beta-D-Glucose 6-phosphate (R01600, EC 2.7.1.2). Catalysed by glucokinase: glk; glucokinase: sync_1879.
CTP <=> CMP. CTP + H2O <=> CMP + Diphosphate (R00515, EC 3.6.1.-). Catalysed by nucleoside triphosphate pyrophosphatase: maf (sync_0895).
CMP <=> Cytidine. CMP + H2O <=> Cytidine + Orthophosphate (R00511, EC 3.1.3.5). Catalysed by 5'/3'-nucleotidase: surE.
Uracil <=> Cytosine. Cytosine + H2O <=> Uracil + Ammonia (R00974, EC 3.5.4.1). Catalysed by cytosine/creatinine deaminase: sync_0740.
CMP <=> Cytidine. ATP + Cytidine <=> ADP + CMP (R00513, EC 2.7.1.48). Catalysed by uridine kinase: sync_1595.
CMP <=> Cytidine. UTP + Cytidine <=> UDP + CMP (R00516). Catalysed by uridine kinase: sync_1595.
CMP <=> Cytidine. GTP + Cytidine <=> GDP + CMP (R00517, EC 2.7.1.48). Catalysed by uridine kinase: sync_1595.
CMP <=> Cytidine. dATP + Cytidine <=> dADP + CMP (R01548). Catalysed by uridine kinase: sync_1595.
CMP <=> Cytidine. dGTP + Cytidine <=> dGDP + CMP (R02091). Catalysed by uridine kinase: sync_1595.
CMP <=> Cytidine. dCTP + Cytidine <=> dCDP + CMP (R02371). Catalysed by uridine kinase: sync_1595.
CMP <=> Cytidine. dUTP + Cytidine <=> dUDP + CMP (R02372). Catalysed by uridine kinase: sync_1595.
CDP <=> CMP. ATP + CMP <=> ADP + CDP (R00512, EC 2.7.4.25). Catalysed by pantoate ligase / CMP/dCMP kinase: panC_cmk.
CTP <=> dCTP. dCTP + Thioredoxin disulfide + H2O <=> CTP + Thioredoxin (R02022, EC 1.17.4.2). Catalysed by ribonucleotide reductase, class II: sync_1265.
dCTP <=> dUTP. dCTP + H2O <=> dUTP + Ammonia (R02325, EC 3.5.4.13). Catalysed by dCTP deaminase: dcd (sync_0319).
dUTP <=> UTP. dUTP + Thioredoxin disulfide + H2O <=> UTP + Thioredoxin (R02023, EC 1.17.4.2). Catalysed by ribonucleotide reductase, class II: sync_1265.
dUDP <=> dUMP. ATP + dUMP <=> ADP + dUDP (R02098, EC 2.7.4.9). Catalysed by dTMP kinase: tmk.
L-Serine <=> 5,10-Methylenetetrahydromethanopterin. L-Serine + 5,6,7,8-Tetrahydromethanopterin <=> 5,10-Methylenetetrahydromethanopterin + Glycine + H2O (R09099, EC 2.1.2.1). Catalysed by glycine hydroxymethyltransferase: glyA.
Uroporphyrinogen I <=> Coproporphyrinogen I. Uroporphyrinogen I <=> Coproporphyrinogen I + 4 CO2 (R04972, EC 4.1.1.37). Catalysed by uroporphyrinogen decarboxylase: hemE.
Protoporphyrin <=> Magnesium protoporphyrin. ATP + Protoporphyrin + Magnesium cation + H2O <=> ADP + Orthophosphate + Magnesium protoporphyrin + 2 H+ (R03877, EC 6.6.1.1). Catalysed by magnesium chelatase subunit H: chlH (sync_1220); magnesium chelatase subunit D: chlD (sync_0248); magnesium chelatase subunit I: chlI (sync_0962).
Magnesium protoporphyrin <=> Magnesium protoporphyrin monomethyl ester. S-Adenosyl-L-methionine + Magnesium protoporphyrin <=> S-Adenosyl-L-homocysteine + Magnesium protoporphyrin monomethyl ester (R04237, EC 2.1.1.11). Catalysed by magnesium-protoporphyrin O-methyltransferase: chlM (sync_2640).
Links NADPH + Magnesium protoporphyrin monomethyl ester and NADP+ + Divinylprotochlorophyllide. Magnesium protoporphyrin monomethyl ester + 3 NADPH + 3 H+ + 3 Oxygen <=> Divinylprotochlorophyllide + 3 NADP+ + 5 H2O (R10068, EC 1.14.13.81). Catalysed by magnesium-protoporphyrin IX monomethyl ester (oxidative) cyclase: acsF (sync_1304).
Protochlorophyllide <=> Chlorophyllide. Chlorophyllide + NADP+ <=> Protochlorophyllide + NADPH + H+ (R03845, EC 1.3.1.33). Catalysed by protochlorophyllide reductase: sync_1162, sync_1976, sync_2830.
Chlorophyllide <=> Chlorophyll a. Chlorophyllide + Phytyl diphosphate <=> Chlorophyll a + Diphosphate (R06284, EC 2.5.1.62). Catalysed by chlorophyll/bacteriochlorophyll a synthase: chlG (sync_0696).
Protochlorophyllide <=> Chlorophyllide. Chlorophyllide + Oxidized ferredoxin + 2 ADP + 2 Orthophosphate <=> Protochlorophyllide + Reduced ferredoxin + 2 ATP + 2 H2O (R06282, EC 1.3.7.7). Catalysed by light-independent protochlorophyllide reductase subunit L: chlL (sync_1975); light-independent protochlorophyllide reductase subunit N: chlN (sync_1973); light-independent protochlorophyllide reductase subunit B: chlB (sync_1974).
Divinylprotochlorophyllide <=> Protochlorophyllide. Divinylprotochlorophyllide + NADPH + H+ <=> Protochlorophyllide + NADP+ (R06896, EC 1.3.1.75). Catalysed by divinyl chlorophyllide a 8-vinyl-reductase: sync_1014.
Heme <=> Heme O. Heme + H2O + trans,trans-Farnesyl diphosphate <=> Heme O + Diphosphate (R07411, EC 2.5.1.141). Catalysed by heme o synthase: cyoE (sync_2129).
Heme O <=> Heme A. Heme O + H2O + 2 Acceptor <=> Heme A + 2 Reduced acceptor (R07412, EC 1.17.99.9). Catalysed by heme a synthase: sync_2128.
Heme <=> Biliverdin. Heme + 6 Reduced ferredoxin + 3 Oxygen + 6 H+ <=> Biliverdin + Fe2+ + CO + 6 Oxidized ferredoxin + 3 H2O (R11579, EC 1.14.15.20). Catalysed by heme oxygenase (biliverdin-producing, ferredoxin): sync_0216.
Hydroxyproline <=> L-1-Pyrroline-3-hydroxy-5-carboxylate. Hydroxyproline + NAD+ <=> L-1-Pyrroline-3-hydroxy-5-carboxylate + NADH + H+ (R03291, EC 1.5.1.2). Catalysed by pyrroline-5-carboxylate reductase: proC.
Hydroxyproline <=> L-1-Pyrroline-3-hydroxy-5-carboxylate. Hydroxyproline + NADP+ <=> L-1-Pyrroline-3-hydroxy-5-carboxylate + NADPH + H+ (R03293, EC 1.5.1.2). Catalysed by pyrroline-5-carboxylate reductase: proC.
alpha-D-Ribose 1-phosphate <=> D-Ribose 5-phosphate (R01057, EC 5.4.2.2). Catalysed by phosphoglucomutase: sync_2500.
UMP <=> UTP. UTP + H2O <=> UMP + Diphosphate (R00662, EC 3.6.1.-). Catalysed by nucleoside triphosphate pyrophosphatase: maf.
UMP <=> Uridine. UMP + H2O <=> Uridine + Orthophosphate (R00963, EC 3.1.3.5). Catalysed by 5'/3'-nucleotidase: surE.
UMP <=> Uracil. UMP + Diphosphate <=> Uracil + 5-Phospho-alpha-D-ribose 1-diphosphate (R00966, EC 2.4.2.9). Catalysed by uracil phosphoribosyltransferase: upp (sync_1694); pyrimidine operon attenuation protein / uracil phosphoribosyltransferase: pyrR (sync_2275).
UMP <=> Uridine. UTP + Uridine <=> UDP + UMP (R00967). Catalysed by uridine kinase: sync_1595.
UMP <=> Uridine. GTP + Uridine <=> GDP + UMP (R00968, EC 2.7.1.48). Catalysed by uridine kinase: sync_1595.
UMP <=> Uridine. ITP + Uridine <=> IDP + UMP (R00970). Catalysed by uridine kinase: sync_1595.
UMP <=> Uridine. dGTP + Uridine <=> dGDP + UMP (R01880). Catalysed by uridine kinase: sync_1595.
UMP <=> Uridine. dTTP + Uridine <=> dTDP + UMP (R02097). Catalysed by uridine kinase: sync_1595.
UMP <=> Uridine. dCTP + Uridine <=> dCDP + UMP (R02327). Catalysed by uridine kinase: sync_1595.
UMP <=> Uridine. dUTP + Uridine <=> dUDP + UMP (R02332). Catalysed by uridine kinase: sync_1595.
Thiamin diphosphate <=> Thiamin monophosphate. Thiamin diphosphate + H2O <=> Thiamin monophosphate + Orthophosphate (R00615, EC 3.6.1.-). Catalysed by ribosome biogenesis GTPase / thiamine phosphate phosphatase: sync_0025.
Thiamin diphosphate <=> Thiamin triphosphate. Thiamin diphosphate + ADP <=> Thiamin triphosphate + AMP (R11319, EC 2.7.4.3). Catalysed by adenylate kinase: adk.
Inositol 1-phosphate <=> myo-Inositol. Inositol 1-phosphate + H2O <=> myo-Inositol + Orthophosphate (R01185, EC 3.1.3.25). Catalysed by myo-inositol-1(or 4)-monophosphatase: suhB, sync_2540.
2-Polyprenyl-6-methoxyphenol <=> 2-Polyprenyl-6-methoxy-1,4-benzoquinone. 2-Polyprenyl-6-methoxyphenol + Oxygen <=> 2-Polyprenyl-6-methoxy-1,4-benzoquinone + H2O (R08773, EC 1.14.13.-). Catalysed by 2-octaprenyl-6-methoxyphenol hydroxylase: sync_1224.
meso-2,6-Diaminoheptanedioate <=> UDP-N-acetylmuramoyl-L-alanyl-gamma-D-glutamyl-meso-2,6-diaminopimelate. ATP + UDP-N-acetylmuramoyl-L-alanyl-D-glutamate + meso-2,6-Diaminoheptanedioate <=> ADP + Orthophosphate + UDP-N-acetylmuramoyl-L-alanyl-gamma-D-glutamyl-meso-2,6-diaminopimelate (R02788, EC 6.3.2.13). Catalysed by UDP-N-acetylmuramoyl-L-alanyl-D-glutamate--2,6-diaminopimelate ligase: sync_0632.
UDP-N-acetylmuramoyl-L-alanyl-gamma-D-glutamyl-meso-2,6-diaminopimelate <=> UDP-N-acetylmuramoyl-L-alanyl-D-glutamyl-6-carboxy-L-lysyl-D-alanyl-D-alanine. ATP + UDP-N-acetylmuramoyl-L-alanyl-gamma-D-glutamyl-meso-2,6-diaminopimelate + D-Alanyl-D-alanine <=> ADP + Orthophosphate + UDP-N-acetylmuramoyl-L-alanyl-D-glutamyl-6-carboxy-L-lysyl-D-alanyl-D-alanine (R04617, EC 6.3.2.10). Catalysed by UDP-N-acetylmuramoyl-tripeptide--D-alanyl-D-alanine ligase: sync_1531.
UDP-N-acetylmuramoyl-L-alanyl-D-glutamyl-6-carboxy-L-lysyl-D-alanyl-D-alanine <=> Undecaprenyl-diphospho-N-acetylmuramoyl-L-alanyl-D-glutamyl-meso-2,6-diaminopimeloyl-D-alanyl-D-alanine. UDP-N-acetylmuramoyl-L-alanyl-D-glutamyl-6-carboxy-L-lysyl-D-alanyl-D-alanine + di-trans,poly-cis-Undecaprenyl phosphate <=> UMP + Undecaprenyl-diphospho-N-acetylmuramoyl-L-alanyl-D-glutamyl-meso-2,6-diaminopimeloyl-D-alanyl-D-alanine (R05630, EC 2.7.8.13). Catalysed by phospho-N-acetylmuramoyl-pentapeptide-transferase: mraY (sync_2931).
Undecaprenyl-diphospho-N-acetylmuramoyl-L-alanyl-D-glutamyl-meso-2,6-diaminopimeloyl-D-alanyl-D-alanine <=> Undecaprenyl-diphospho-N-acetylmuramoyl-(N-acetylglucosamine)-L-alanyl-D-glutamyl-meso-2,6-diaminopimeloyl-D-alanyl-D-alanine. Undecaprenyl-diphospho-N-acetylmuramoyl-L-alanyl-D-glutamyl-meso-2,6-diaminopimeloyl-D-alanyl-D-alanine + UDP-N-acetyl-alpha-D-glucosamine <=> Undecaprenyl-diphospho-N-acetylmuramoyl-(N-acetylglucosamine)-L-alanyl-D-glutamyl-meso-2,6-diaminopimeloyl-D-alanyl-D-alanine + UDP (R05032, EC 2.4.1.227). Catalysed by UDP-N-acetylglucosamine--N-acetylmuramyl-(pentapeptide) pyrophosphoryl-undecaprenol N-acetylglucosamine transferase: murG (sync_2714).
Sucrose <=> D-Glucose 1-phosphate. Sucrose + Orthophosphate <=> D-Fructose + D-Glucose 1-phosphate (R00803, EC 2.4.1.7). Catalysed by sucrose phosphorylase: sync_0361.
Cellobiose <=> D-Glucose. Cellobiose + H2O <=> 2 D-Glucose (R00306, EC 3.2.1.21). Catalysed by beta-glucosidase: sync_2563.
Cellodextrin <=> Cellobiose. Cellodextrin + (n-2) H2O <=> (n-2) D-Glucose + Cellobiose (R02887, EC 3.2.1.21). Catalysed by beta-glucosidase: sync_2563.
beta-D-Glucoside <=> D-Glucose. beta-D-Glucoside + H2O <=> D-Glucose + ROH (R03527, EC 3.2.1.21). Catalysed by beta-glucosidase: sync_2563.
D-Glucuronolactone <=> D-Glucarate. D-Glucuronolactone + NAD+ + 2 H2O <=> D-Glucarate + NADH + H+ (R02957, EC 1.2.1.3). Catalysed by aldehyde dehydrogenase (NAD+): sync_0566, sync_2080.
O-Succinyl-L-homoserine <=> 2-Oxobutanoate. O-Succinyl-L-homoserine + H2O <=> 2-Oxobutanoate + Succinate + Ammonia (R00999, EC 2.5.1.48). Catalysed by cystathionine gamma-synthase: sync_0622.
O-Succinyl-L-homoserine <=> L-Homocysteine. O-Succinyl-L-homoserine + Hydrogen sulfide <=> L-Homocysteine + Succinate (R01288, EC 2.5.1.48). Catalysed by cystathionine gamma-synthase: sync_0622.
Indolepyruvate <=> Indole-3-acetaldehyde. Indolepyruvate <=> Indole-3-acetaldehyde + CO2 (R01974, EC 4.1.1.74). Catalysed by indolepyruvate decarboxylase: sync_1491.
Indole-3-acetaldehyde <=> Indole-3-acetate. Indole-3-acetaldehyde + NAD+ + H2O <=> Indole-3-acetate + NADH + H+ (R02678, EC 1.2.1.3). Catalysed by aldehyde dehydrogenase (NAD+): sync_0566, sync_2080.
Nicotinate D-ribonucleotide <=> Nicotinate D-ribonucleoside. Nicotinate D-ribonucleotide + H2O <=> Nicotinate D-ribonucleoside + Orthophosphate (R03346, EC 3.1.3.5). Catalysed by 5'/3'-nucleotidase: surE.
NAD+ <=> NADP+. ATP + NAD+ <=> ADP + NADP+ (R00104, EC 2.7.1.23). Catalysed by NAD+ kinase: ppnK (sync_0806), sync_2621.
NAD+ <=> NADP+. NADPH + NAD+ + H+ <=> NADP+ + NADH + H+ (R13176, EC 7.1.1.1). Catalysed by proton-translocating NAD(P)+ transhydrogenase subunit alpha: sync_0915, sync_0916; proton-translocating NAD(P)+ transhydrogenase subunit beta: pntB (sync_0917).
dGDP <=> dGTP. dGTP + Pyruvate <=> dGDP + Phosphoenolpyruvate (R01858, EC 2.7.1.40). Catalysed by pyruvate kinase: pyk.
dGDP <=> dGMP. ATP + dGMP <=> ADP + dGDP (R02090, EC 2.7.4.8). Catalysed by guanylate kinase: sync_2153.
dCDP <=> dCMP. ATP + dCMP <=> ADP + dCDP (R01665, EC 2.7.4.25). Catalysed by pantoate ligase / CMP/dCMP kinase: panC_cmk.
4-Methyl-2-oxopentanoate <=> L-Leucine. L-Leucine + H2O + NAD+ <=> 4-Methyl-2-oxopentanoate + Ammonia + NADH + H+ (R01088, EC 1.4.1.9). Catalysed by leucine dehydrogenase: sync_0270.
2-(alpha-D-Mannosyl)-3-phosphoglycerate <=> 2-O-(alpha-D-Mannosyl)-D-glycerate. 2-(alpha-D-Mannosyl)-3-phosphoglycerate + H2O <=> 2-O-(alpha-D-Mannosyl)-D-glycerate + Orthophosphate (R05790, EC 3.1.3.70). Catalysed by mannosyl-3-phosphoglycerate phosphatase: sync_0362.
L-Alanine <=> Pyruvate. L-Alanine + NAD+ + H2O <=> Pyruvate + Ammonia + NADH + H+ (R00396, EC 1.4.1.1). Catalysed by alanine dehydrogenase: ald (sync_2295).
L-Alanine <=> D-Alanine (R00401, EC 5.1.1.1). Catalysed by alanine racemase: alr (sync_0406).
Indole <=> L-Tryptophan. L-Serine + Indole <=> L-Tryptophan + H2O (R00674, EC 4.2.1.20). Catalysed by tryptophan synthase alpha chain: trpA; tryptophan synthase beta chain: trpB.
Pyridoxal phosphate <=> Pyridoxamine phosphate. Pyridoxamine phosphate + H2O + Oxygen <=> Pyridoxal phosphate + Ammonia + Hydrogen peroxide (R00277, EC 1.4.3.5). Catalysed by pyridoxamine 5'-phosphate oxidase: sync_1824.
D-Gluconic acid <=> D-Glucono-1,5-lactone. D-Glucono-1,5-lactone + H2O <=> D-Gluconic acid (R01519, EC 3.1.1.17). Catalysed by gluconolactonase: sync_0856, sync_1920.
D-Glucono-1,5-lactone <=> beta-D-Glucose. beta-D-Glucose + NAD+ <=> D-Glucono-1,5-lactone + NADH + H+ (R01520, EC 1.1.1.47). Catalysed by glucose 1-dehydrogenase: sync_1918.
D-Glucono-1,5-lactone <=> beta-D-Glucose. beta-D-Glucose + NADP+ <=> D-Glucono-1,5-lactone + NADPH + H+ (R01521, EC 1.1.1.47). Catalysed by glucose 1-dehydrogenase: sync_1918.
O-Phospho-L-serine <=> L-Cysteine. O-Phospho-L-serine + Hydrogen sulfide <=> L-Cysteine + Orthophosphate (R07274, EC 2.5.1.47). Catalysed by cysteine synthase: cysK-1, cysK-2.
dTTP <=> dTMP. dTTP + H2O <=> dTMP + Diphosphate (R11323, EC 3.6.1.-). Catalysed by nucleoside triphosphate pyrophosphatase: maf.
Thymidine <=> dTMP. dTMP + H2O <=> Thymidine + Orthophosphate (R01569, EC 3.1.3.5). Catalysed by 5'/3'-nucleotidase: surE.
7,8-Diaminononanoate <=> 8-Amino-7-(carboxyamino)nonanoate. 7,8-Diaminononanoate + CO2 <=> 8-Amino-7-(carboxyamino)nonanoate (R12933, EC 6.3.3.3). Catalysed by dethiobiotin synthetase: sync_2341.
Biotin <=> Biotinyl-5'-AMP. ATP + Biotin <=> Diphosphate + Biotinyl-5'-AMP (R01074, EC 6.3.4.15). Catalysed by BirA family transcriptional regulator, biotin operon repressor / biotin---[acetyl-CoA-carboxylase] ligase: sync_2109.
Biotinyl-5'-AMP <=> Holo-[carboxylase]. Biotinyl-5'-AMP + Apo-[carboxylase] <=> AMP + Holo-[carboxylase] (R05145, EC 6.3.4.15). Catalysed by BirA family transcriptional regulator, biotin operon repressor / biotin---[acetyl-CoA-carboxylase] ligase: sync_2109.
Urea <=> HCO3-. Urea + 2 H2O <=> HCO3- + 2 Ammonia (R13420, EC 3.5.1.5). Catalysed by urease subunit alpha: ureC (sync_2879); urease subunit beta: ureB (sync_2878); urease subunit gamma: ureA (sync_2877).
HCO3- <=> CO2. HCO3- + H+ <=> CO2 + H2O (R10092, EC 4.2.1.1). Catalysed by carbonic anhydrase: sync_0948; carbonic anhydrase: sync_1964.
Starch <=> Dextrin. Starch <=> Dextrin + Maltose (R02112, EC 3.2.1.1, 3.2.1.133). Catalysed by cyclomaltodextrinase / maltogenic alpha-amylase / neopullulanase: sync_0570; maltose alpha-D-glucosyltransferase / alpha-amylase: sync_0567.
Cyclomaltodextrin <=> Maltodextrin. Cyclomaltodextrin + H2O <=> Maltodextrin (R03122, EC 3.2.1.54). Catalysed by cyclomaltodextrinase / maltogenic alpha-amylase / neopullulanase: sync_0570.
Maltodextrin <=> Maltose. Maltodextrin + H2O <=> Maltose (R11262, EC 3.2.1.1, 3.2.1.133). Catalysed by cyclomaltodextrinase / maltogenic alpha-amylase / neopullulanase: sync_0570; maltose alpha-D-glucosyltransferase / alpha-amylase: sync_0567.
Maltose <=> alpha,alpha-Trehalose (R01557, EC 5.4.99.16). Catalysed by maltose alpha-D-glucosyltransferase / alpha-amylase: sync_0567.
Maltose <=> D-Glucose. Amylose + n D-Glucose <=> n Maltose (R05196, EC 2.4.1.25). Catalysed by 4-alpha-glucanotransferase: malQ.
4a-Hydroxytetrahydrobiopterin <=> Dihydrobiopterin. 4a-Hydroxytetrahydrobiopterin <=> Dihydrobiopterin + H2O (R04734, EC 4.2.1.96). Catalysed by 4a-hydroxytetrahydrobiopterin dehydratase: sync_2044.
Naringenin <=> Naringenin 7-O-beta-D-glucoside. Naringenin 7-O-beta-D-glucoside + H2O <=> Naringenin + beta-D-Glucose (R13081, EC 3.2.1.21). Catalysed by beta-glucosidase: sync_2563.
L-2,4-Diaminobutanoate <=> 1,3-Diaminopropane. L-2,4-Diaminobutanoate <=> 1,3-Diaminopropane + CO2 (R07650, EC 4.1.1.86). Catalysed by L-2,4-diaminobutyrate decarboxylase: sync_1564.
(S)-4-Hydroxymandelonitrile <=> Dhurrin. Dhurrin + H2O <=> (S)-4-Hydroxymandelonitrile + beta-D-Glucose (R10035, EC 3.2.1.21). Catalysed by beta-glucosidase: sync_2563.
N-Acylsphingosine <=> Glucosylceramide. Glucosylceramide + H2O <=> D-Glucose + N-Acylsphingosine (R01498, EC 3.2.1.45). Catalysed by non-lysosomal glucosylceramidase: sync_0818.
Reduced FMN <=> Prenylated FMNH2. Dimethylallyl phosphate + Reduced FMN <=> Prenylated FMNH2 + Orthophosphate (R11225, EC 2.5.1.129). Catalysed by flavin prenyltransferase: sync_1308.
S-(Hydroxymethyl)glutathione <=> S-Formylglutathione. S-(Hydroxymethyl)glutathione + NAD+ <=> S-Formylglutathione + NADH + H+ (R06983, EC 1.1.1.284). Catalysed by S-(hydroxymethyl)glutathione dehydrogenase / alcohol dehydrogenase: sync_1463.
S-Formylglutathione <=> Formate. S-Formylglutathione + H2O <=> Formate + Glutathione (R00527, EC 3.1.2.12). Catalysed by S-formylglutathione hydrolase: sync_1462.
Molybdoenzyme molybdenum cofactor <=> Guanylyl molybdenum cofactor. Molybdoenzyme molybdenum cofactor + GTP <=> Guanylyl molybdenum cofactor + Diphosphate (R11581, EC 2.7.7.77). Catalysed by molybdenum cofactor guanylyltransferase: sync_2886.
5-Oxoproline <=> L-Glutamate. ATP + 5-Oxoproline + 2 H2O <=> ADP + Orthophosphate + L-Glutamate (R00251, EC 3.5.2.9). Catalysed by 5-oxoprolinase (ATP-hydrolysing): oplaH (sync_2245).
Propanoate <=> Propanoyl-CoA. ATP + Propanoate + CoA <=> AMP + Diphosphate + Propanoyl-CoA (R00925, EC 6.2.1.1). Catalysed by acetyl-CoA synthetase: acsA.
myo-Inositol 4-phosphate <=> myo-Inositol. myo-Inositol 4-phosphate + H2O <=> myo-Inositol + Orthophosphate (R01186, EC 3.1.3.25). Catalysed by myo-inositol-1(or 4)-monophosphatase: suhB, sync_2540.
Glycerone <=> Glycerol. Glycerol + NAD+ <=> Glycerone + NADH + H+ (R01034, EC 1.1.1.6). Catalysed by glycerol dehydrogenase: sync_0649.
4-Aminobutyraldehyde <=> 4-Aminobutanoate. 4-Aminobutyraldehyde + NADP+ + H2O <=> 4-Aminobutanoate + NADPH + H+ (R01986, EC 1.2.1.3). Catalysed by aldehyde dehydrogenase (NAD+): sync_0566, sync_2080.
4-Aminobutyraldehyde <=> 4-Aminobutanoate. 4-Aminobutyraldehyde + NAD+ + H2O <=> 4-Aminobutanoate + NADH + H+ (R02549, EC 1.2.1.3). Catalysed by aldehyde dehydrogenase (NAD+): sync_0566, sync_2080.
3,4-Dihydroxymandelaldehyde <=> 3,4-Dihydroxyphenylethyleneglycol. 3,4-Dihydroxyphenylethyleneglycol + NAD+ <=> 3,4-Dihydroxymandelaldehyde + NADH + H+ (R04880, EC 1.1.1.1). Catalysed by S-(hydroxymethyl)glutathione dehydrogenase / alcohol dehydrogenase: sync_1463.
Creatinine <=> Creatine. Creatinine + H2O <=> Creatine (R01884, EC 3.5.2.10). Catalysed by creatinine amidohydrolase: sync_0338, sync_1991.
